# Biosynthesis of secondary metabolites - Cupriavidus sp. Agwp_2 (part 3 of 3)
KEGG pathway cupa01110
Organism: Cupriavidus sp. Agwp_2 (Prokaryotes > Bacteria > Betaproteobacteria > Cupriavidus)
The steps and any description are KEGG's general ones. This genome's genes are matched to them by orthology.

Further reactions
  Phosphatidylcholine <=> 1,2-Diacyl-sn-glycerol. Phosphatidylcholine + H2O <=> 1,2-Diacyl-sn-glycerol + Choline phosphate (R01312, EC 3.1.4.3). Catalysed by phospholipase C: LPA45_21045, LPA45_23890.
  1,2-Diacyl-sn-glycerol <=> Phosphatidate. ATP + 1,2-Diacyl-sn-glycerol <=> ADP + Phosphatidate (R02240, EC 2.7.1.107). Catalysed by diacylglycerol kinase (ATP): LPA45_04645.
  Phosphatidylethanolamine <=> 1,2-Diacyl-sn-glycerol. Phosphatidylethanolamine + H2O <=> 1,2-Diacyl-sn-glycerol + Ethanolamine phosphate (R02052, EC 3.1.4.3). Catalysed by phospholipase C: LPA45_21045, LPA45_23890.
  ADP <=> ATP. ATP + NDP <=> ADP + Nucleoside triphosphate (R00331, EC 2.7.4.6). Catalysed by nucleoside-diphosphate kinase: ndk (LPA45_10865).
  L-Glutamate 5-semialdehyde <=> L-Glutamyl 5-phosphate. L-Glutamate 5-semialdehyde + Orthophosphate + NADP+ <=> L-Glutamyl 5-phosphate + NADPH + H+ (R03313, EC 1.2.1.41). Catalysed by glutamate-5-semialdehyde dehydrogenase: LPA45_14560.
  N-Acetyl-L-glutamate 5-semialdehyde <=> N-Acetyl-L-glutamate 5-phosphate. N-Acetyl-L-glutamate 5-semialdehyde + Orthophosphate + NADP+ <=> N-Acetyl-L-glutamate 5-phosphate + NADPH + H+ (R03443, EC 1.2.1.38). Catalysed by N-acetyl-gamma-glutamyl-phosphate reductase: argC (LPA45_00895), argC (LPA45_31425).
  L-Ornithine <=> L-Proline. L-Ornithine <=> L-Proline + Ammonia (R00671, EC 4.3.1.12). Catalysed by ornithine cyclodeaminase: LPA45_03165.
  sn-Glycerol 3-phosphate <=> Glycerone phosphate. sn-Glycerol 3-phosphate + NAD+ <=> Glycerone phosphate + NADH + H+ (R00842, EC 1.1.1.94). Catalysed by glycerol-3-phosphate dehydrogenase (NAD(P)+): LPA45_01475.
  sn-Glycerol 3-phosphate <=> Glycerone phosphate. sn-Glycerol 3-phosphate + NADP+ <=> Glycerone phosphate + NADPH + H+ (R00844, EC 1.1.1.94). Catalysed by glycerol-3-phosphate dehydrogenase (NAD(P)+): LPA45_01475.
  sn-Glycerol 3-phosphate <=> Glycerone phosphate. sn-Glycerol 3-phosphate + FAD <=> Glycerone phosphate + FADH2 (R00848, EC 1.1.5.3). Catalysed by glycerol-3-phosphate dehydrogenase: LPA45_11530.
  sn-Glycerol 3-phosphate <=> 1-Acyl-sn-glycerol 3-phosphate. Acyl phosphate + sn-Glycerol 3-phosphate <=> 1-Acyl-sn-glycerol 3-phosphate + Orthophosphate (R12241, EC 2.3.1.275). Catalysed by acyl phosphate:glycerol-3-phosphate acyltransferase: plsY (LPA45_02855).
  D-Ribulose 5-phosphate <=> D-Xylulose 5-phosphate (R01529, EC 5.1.3.1). Catalysed by ribulose-phosphate 3-epimerase: rpe (LPA45_15510), rpe (LPA45_18725).
  2-Polyprenyl-6-methoxyphenol <=> 2-Polyprenyl-6-methoxy-1,4-benzoquinone. 2-Polyprenyl-6-methoxyphenol + Oxygen <=> 2-Polyprenyl-6-methoxy-1,4-benzoquinone + H2O (R08773, EC 1.14.13.-). Catalysed by 2-octaprenyl-6-methoxyphenol hydroxylase: LPA45_02380.
  2-Polyprenyl-6-methoxy-1,4-benzoquinone <=> 2-Polyprenyl-3-methyl-6-methoxy-1,4-benzoquinone. 2-Polyprenyl-6-methoxy-1,4-benzoquinone + S-Adenosyl-L-methionine <=> 2-Polyprenyl-3-methyl-6-methoxy-1,4-benzoquinone + S-Adenosyl-L-homocysteine (R08774). Catalysed by demethylmenaquinone methyltransferase / 2-methoxy-6-polyprenyl-1,4-benzoquinol methylase: ubiE.
  2-Polyprenyl-3-methyl-6-methoxy-1,4-benzoquinone <=> 2-Polyprenyl-3-methyl-5-hydroxy-6-methoxy-1,4-benzoquinone. 2-Polyprenyl-3-methyl-6-methoxy-1,4-benzoquinone + Reduced acceptor + Oxygen <=> 2-Polyprenyl-3-methyl-5-hydroxy-6-methoxy-1,4-benzoquinone + Acceptor + H2O (R08775, EC 1.14.13.-). Catalysed by 3-demethoxyubiquinol 3-hydroxylase: coq7.
  D-Fructose 1,6-bisphosphate <=> Glycerone phosphate + D-Glyceraldehyde 3-phosphate (R01068, EC 4.1.2.13). Catalysed by fructose-bisphosphate aldolase, class I: LPA45_18765; fructose-bisphosphate aldolase, class II: fba (LPA45_02750), fba (LPA45_18755).
  D-Glyceraldehyde 3-phosphate <=> Glycerone phosphate (R01015, EC 5.3.1.1). Catalysed by triosephosphate isomerase (TIM): tpiA (LPA45_04745).
  D-Glyceraldehyde 3-phosphate <=> 3-Phospho-D-glyceroyl phosphate. D-Glyceraldehyde 3-phosphate + Orthophosphate + NAD+ <=> 3-Phospho-D-glyceroyl phosphate + NADH + H+ (R01061, EC 1.2.1.12). Catalysed by glyceraldehyde 3-phosphate dehydrogenase (phosphorylating): gap (LPA45_14605).
  D-Glyceraldehyde 3-phosphate + D-Fructose 6-phosphate <=> D-Erythrose 4-phosphate + D-Xylulose 5-phosphate. D-Fructose 6-phosphate + D-Glyceraldehyde 3-phosphate <=> D-Erythrose 4-phosphate + D-Xylulose 5-phosphate (R01067, EC 2.2.1.1). Catalysed by transketolase: tkt (LPA45_14610), tkt (LPA45_18740), LPA45_22710, LPA45_22715.
  D-Glyceraldehyde 3-phosphate + Sedoheptulose 7-phosphate <=> D-Xylulose 5-phosphate + D-Ribose 5-phosphate. Sedoheptulose 7-phosphate + D-Glyceraldehyde 3-phosphate <=> D-Ribose 5-phosphate + D-Xylulose 5-phosphate (R01641, EC 2.2.1.1). Catalysed by transketolase: tkt, LPA45_22710, LPA45_22715.
  D-Ribose 5-phosphate <=> 5-Phospho-alpha-D-ribose 1-diphosphate. ATP + D-Ribose 5-phosphate <=> AMP + 5-Phospho-alpha-D-ribose 1-diphosphate (R01049, EC 2.7.6.1). Catalysed by ribose-phosphate pyrophosphokinase: LPA45_01655.
  D-Ribose 5-phosphate <=> D-Ribulose 5-phosphate (R01056, EC 5.3.1.6). Catalysed by ribose 5-phosphate isomerase A: rpiA (LPA45_10750).
  D-Glyceraldehyde 3-phosphate + Sedoheptulose 7-phosphate <=> D-Erythrose 4-phosphate + D-Fructose 6-phosphate. Sedoheptulose 7-phosphate + D-Glyceraldehyde 3-phosphate <=> D-Erythrose 4-phosphate + D-Fructose 6-phosphate (R08575, EC 2.2.1.2). Catalysed by transaldolase: tal (LPA45_10755).
  D-Fructose 6-phosphate <=> D-Fructose 1,6-bisphosphate. D-Fructose 1,6-bisphosphate + H2O <=> D-Fructose 6-phosphate + Orthophosphate (R00762, EC 3.1.3.11). Catalysed by fructose-1,6-bisphosphatase I: LPA45_04500.
  L-2-Aminoadipate <=> 2-Oxoadipate. L-2-Aminoadipate + 2-Oxoglutarate <=> 2-Oxoadipate + L-Glutamate (R01939, EC 2.6.1.39). Catalysed by 2-aminoadipate transaminase: LPA45_12250.
  2-Oxoadipate <=> Glutaryl-CoA. 2-Oxoadipate + CoA + NAD+ <=> Glutaryl-CoA + CO2 + NADH + H+ (R01933, EC 1.2.1.-). Catalysed by dihydrolipoyl dehydrogenase: lpdA, LPA45_21570; 2-oxoglutarate dehydrogenase E2 component (dihydrolipoamide succinyltransferase): odhB.
  Glutaryl-CoA <=> Crotonoyl-CoA. Glutaryl-CoA + Electron-transferring flavoprotein <=> Crotonoyl-CoA + Reduced electron-transferring flavoprotein + CO2 (R02488, EC 1.3.8.6). Catalysed by glutaryl-CoA dehydrogenase: LPA45_12975.
  Indole <=> L-Tryptophan. L-Serine + Indole <=> L-Tryptophan + H2O (R00674, EC 4.2.1.20). Catalysed by tryptophan synthase alpha chain: trpA; tryptophan synthase beta chain: trpB.
  L-Arginine <=> Agmatine. L-Arginine <=> Agmatine + CO2 (R00566, EC 4.1.1.19). Catalysed by arginine decarboxylase: LPA45_13545.
  Propanoyl-CoA <=> (S)-Methylmalonyl-CoA. ATP + Propanoyl-CoA + HCO3- <=> ADP + Orthophosphate + (S)-Methylmalonyl-CoA (R01859, EC 6.4.1.3). Catalysed by acetyl-CoA/propionyl-CoA/long-chain acyl-CoA carboxylase, biotin carboxylase, biotin carboxyl carrier protein: LPA45_07605.
  Prephenate <=> 3-(4-Hydroxyphenyl)pyruvate. Prephenate + NAD+ <=> 3-(4-Hydroxyphenyl)pyruvate + CO2 + NADH + H+ (R01728, EC 1.3.1.12). Catalysed by prephenate dehydrogenase: LPA45_03880.
  Isocitrate <=> Oxalosuccinate. Isocitrate + NADP+ <=> Oxalosuccinate + NADPH + H+ (R01899, EC 1.1.1.42). Catalysed by isocitrate dehydrogenase: icd (LPA45_14160), LPA45_29085.
  Oxalosuccinate <=> 2-Oxoglutarate. Oxalosuccinate <=> 2-Oxoglutarate + CO2 (R00268, EC 1.1.1.42). Catalysed by isocitrate dehydrogenase: icd, LPA45_29085.
  (S)-Malate <=> Fumarate. (S)-Malate <=> Fumarate + H2O (R01082, EC 4.2.1.2). Catalysed by fumarate hydratase, class I: LPA45_11630; fumarate hydratase, class II: fumC (LPA45_31370).
  D-Glucose 1-phosphate <=> alpha-D-Glucose 6-phosphate (R00959, EC 5.4.2.2). Catalysed by phosphomannomutase / phosphoglucomutase: LPA45_13305.
  alpha-D-Glucose 6-phosphate <=> beta-D-Glucose 6-phosphate (R02739, EC 5.3.1.9). Catalysed by glucose-6-phosphate isomerase: pgi (LPA45_06735), pgi (LPA45_18450).
  beta-D-Glucose 6-phosphate <=> D-Glucono-1,5-lactone 6-phosphate. beta-D-Glucose 6-phosphate + NADP+ <=> D-Glucono-1,5-lactone 6-phosphate + NADPH + H+ (R02736, EC 1.1.1.363, 1.1.1.49). Catalysed by glucose-6-phosphate 1-dehydrogenase: zwf (LPA45_01365), zwf (LPA45_18455), zwf (LPA45_26260).
  D-Glucono-1,5-lactone 6-phosphate <=> 6-Phospho-D-gluconate. D-Glucono-1,5-lactone 6-phosphate + H2O <=> 6-Phospho-D-gluconate (R02035, EC 3.1.1.31). Catalysed by 6-phosphogluconolactonase: pgl (LPA45_26265).
  beta-D-Glucose 6-phosphate <=> D-Glucono-1,5-lactone 6-phosphate. beta-D-Glucose 6-phosphate + NAD+ <=> D-Glucono-1,5-lactone 6-phosphate + NADH + H+ (R10907, EC 1.1.1.363). Catalysed by glucose-6-phosphate 1-dehydrogenase: zwf.
  alpha-D-Glucose 6-phosphate <=> beta-D-Fructose 6-phosphate (R02740, EC 5.3.1.9). Catalysed by glucose-6-phosphate isomerase: pgi.
  alpha-D-Glucose 6-phosphate <=> D-Fructose 6-phosphate (R13199, EC 5.3.1.9). Catalysed by glucose-6-phosphate isomerase: pgi.
  D-Glucose 1-phosphate <=> D-Glucose 6-phosphate (R08639, EC 5.4.2.2). Catalysed by phosphomannomutase / phosphoglucomutase: LPA45_13305.
  D-Glucose 6-phosphate <=> D-Glucose. ATP + D-Glucose <=> ADP + D-Glucose 6-phosphate (R00299, EC 2.7.1.2). Catalysed by glucokinase: glk (LPA45_26270).
  D-Gluconic acid <=> 6-Phospho-D-gluconate. ATP + D-Gluconic acid <=> ADP + 6-Phospho-D-gluconate (R01737, EC 2.7.1.12). Catalysed by gluconokinase: LPA45_05425.
  D-Glucose 6-phosphate <=> D-Fructose 6-phosphate (R00771, EC 5.3.1.9). Catalysed by glucose-6-phosphate isomerase: pgi.
  1D-myo-Inositol 3-phosphate <=> myo-Inositol. 1D-myo-Inositol 3-phosphate + H2O <=> myo-Inositol + Orthophosphate (R01187, EC 3.1.3.25). Catalysed by myo-inositol-1(or 4)-monophosphatase: LPA45_05590.
  Starch <=> D-Glucose 1-phosphate. Starch + Orthophosphate <=> Amylose + D-Glucose 1-phosphate (R02111, EC 2.4.1.1). Catalysed by glycogen phosphorylase: LPA45_18155; 4-alpha-glucanotransferase: malQ (LPA45_18160).
  Starch <=> Maltose + Dextrin. Starch <=> Dextrin + Maltose (R02112, EC 3.2.1.1). Catalysed by maltose alpha-D-glucosyltransferase / alpha-amylase: treS (LPA45_18175).
  Maltodextrin <=> Maltose. Maltodextrin + H2O <=> Maltose (R11262, EC 3.2.1.1). Catalysed by maltose alpha-D-glucosyltransferase / alpha-amylase: treS.
  alpha,alpha-Trehalose <=> D-Glucose. alpha,alpha-Trehalose + H2O <=> 2 D-Glucose (R00010, EC 3.2.1.28). Catalysed by alpha,alpha-trehalase: treF (LPA45_28665).
  L-Homoserine <=> O-Succinyl-L-homoserine. Succinyl-CoA + L-Homoserine <=> CoA + O-Succinyl-L-homoserine (R01777, EC 2.3.1.46). Catalysed by homoserine O-acetyltransferase/O-succinyltransferase: LPA45_00845.
  Succinate <=> Succinyl-CoA. ATP + Succinate + CoA <=> ADP + Orthophosphate + Succinyl-CoA (R00405, EC 6.2.1.5). Catalysed by succinyl-CoA synthetase alpha subunit: sucD (LPA45_02645); succinyl-CoA synthetase beta subunit: sucC (LPA45_02640).
  Succinate <=> Fumarate. Quinone + Succinate <=> Hydroquinone + Fumarate (R02164, EC 1.3.5.1). Catalysed by succinate dehydrogenase flavoprotein subunit: sdhA (LPA45_08030), sdhA (LPA45_12125); succinate dehydrogenase iron-sulfur subunit: LPA45_08025, LPA45_12120; succinate dehydrogenase cytochrome b subunit: sdhC (LPA45_08040), sdhC (LPA45_12135); succinate dehydrogenase membrane anchor subunit: sdhD (LPA45_08035), sdhD (LPA45_12130).
  Succinate <=> Succinyl-CoA. Succinyl-CoA + Acetate <=> Acetyl-CoA + Succinate (R10343, EC 2.8.3.18). Catalysed by succinyl-CoA:acetate CoA-transferase: LPA45_06110.
  L-Threonine <=> Glycine. L-Threonine <=> Glycine + Acetaldehyde (R00751, EC 4.1.2.48). Catalysed by threonine aldolase: LPA45_12695.
  L-Threonine <=> 2-Oxobutanoate. L-Threonine <=> 2-Oxobutanoate + Ammonia (R00996, EC 4.3.1.19). Catalysed by threonine dehydratase: ilvA.
  beta-Citronellol <=> (R)-(+)-Citronellal. beta-Citronellol + NAD+ <=> (R)-(+)-Citronellal + NADH + H+ (R10125, EC 1.1.1.-). Catalysed by citronellol/citronellal dehydrogenase: LPA45_19485.
  Penicillin <=> 6-Aminopenicillanate. Penicillin + H2O <=> Carboxylate + 6-Aminopenicillanate (R02170, EC 3.5.1.11). Catalysed by penicillin G amidase: LPA45_08825, LPA45_26560.
  Fe-coproporphyrin III <=> Coproporphyrin III. Fe-coproporphyrin III + 2 H+ <=> Coproporphyrin III + Fe2+ (R11329, EC 4.99.1.9). Catalysed by protoporphyrin/coproporphyrin ferrochelatase: hemH.
  Aminofructose 6-phosphate <=> Iminoerythrose 4-phosphate. Aminofructose 6-phosphate + D-Ribose 5-phosphate <=> Iminoerythrose 4-phosphate + Sedoheptulose 7-phosphate (R06590, EC 2.2.1.1). Catalysed by transketolase: tkt, LPA45_22710, LPA45_22715.
  AMP <=> ADP. ATP + AMP <=> 2 ADP (R00127, EC 2.7.4.3). Catalysed by adenylate kinase: adk (LPA45_02930).
  IMP <=> 1-(5'-Phosphoribosyl)-5-formamido-4-imidazolecarboxamide. IMP + H2O <=> 1-(5'-Phosphoribosyl)-5-formamido-4-imidazolecarboxamide (R01127, EC 3.5.4.10). Catalysed by phosphoribosylaminoimidazolecarboxamide formyltransferase / IMP cyclohydrolase: purH (LPA45_02365).
  IMP <=> Xanthosine 5'-phosphate. IMP + NAD+ + H2O <=> Xanthosine 5'-phosphate + NADH + H+ (R01130, EC 1.1.1.205). Catalysed by IMP dehydrogenase: guaB (LPA45_08935).
  Xanthosine 5'-phosphate <=> Xanthine. Xanthosine 5'-phosphate + Diphosphate <=> Xanthine + 5-Phospho-alpha-D-ribose 1-diphosphate (R02142, EC 2.4.2.8). Catalysed by hypoxanthine phosphoribosyltransferase: LPA45_15125.
  Xanthosine 5'-phosphate <=> Xanthosine. Xanthosine 5'-phosphate + H2O <=> Xanthosine + Orthophosphate (R02719, EC 3.1.3.5). Catalysed by 5'/3'-nucleotidase: surE (LPA45_10905), LPA45_24200.
  Xanthosine <=> Xanthine. Xanthosine + Orthophosphate <=> Xanthine + alpha-D-Ribose 1-phosphate (R02297, EC 2.4.2.1). Catalysed by purine/pyrimidine-nucleoside phosphorylase: LPA45_14190.
  L-Asparagine <=> L-Aspartate. L-Asparagine + H2O <=> L-Aspartate + Ammonia (R00485, EC 3.5.1.1, 3.5.1.38). Catalysed by L-asparaginase: LPA45_10440; glutamin-(asparagin-)ase: LPA45_08715; L-asparaginase / beta-aspartyl-peptidase: LPA45_09325.
  Sulfate <=> Adenylyl sulfate. ATP + Sulfate <=> Diphosphate + Adenylyl sulfate (R00529, EC 2.7.7.4). Catalysed by bifunctional enzyme CysN/CysC: cysN (LPA45_24140); sulfate adenylyltransferase subunit 1: LPA45_13845; sulfate adenylyltransferase subunit 2: cysD (LPA45_13850), cysD (LPA45_24135).
  N-Acetylornithine <=> L-Ornithine. N-Acetylornithine + H2O <=> Acetate + L-Ornithine (R00669, EC 3.5.1.16). Catalysed by acetylornithine deacetylase: argE (LPA45_06555).
  Ethanol <=> Acetaldehyde. Ethanol + NAD+ <=> Acetaldehyde + NADH + H+ (R00754, EC 1.1.1.1). Catalysed by S-(hydroxymethyl)glutathione dehydrogenase / alcohol dehydrogenase: LPA45_20870, LPA45_26635; alcohol dehydrogenase, propanol-preferring: adhP (LPA45_29000), LPA45_32435; alcohol dehydrogenase: LPA45_30685.
  5-Phosphoribosylamine <=> 5-Phospho-alpha-D-ribose 1-diphosphate. 5-Phosphoribosylamine + Diphosphate + L-Glutamate <=> L-Glutamine + 5-Phospho-alpha-D-ribose 1-diphosphate + H2O (R01072, EC 2.4.2.14). Catalysed by amidophosphoribosyltransferase: purF (LPA45_12005).
  L-Leucine <=> 4-Methyl-2-oxopentanoate. L-Leucine + 2-Oxoglutarate <=> 4-Methyl-2-oxopentanoate + L-Glutamate (R01090, EC 2.6.1.42). Catalysed by branched-chain amino acid aminotransferase: LPA45_02715.
  Butanoyl-CoA <=> Crotonoyl-CoA. Butanoyl-CoA + FAD <=> FADH2 + Crotonoyl-CoA (R01175, EC 1.3.8.1, 1.3.8.7). Catalysed by butyryl-CoA dehydrogenase: LPA45_00655; acyl-CoA dehydrogenase: LPA45_04975, LPA45_07275, LPA45_11960, LPA45_19410, LPA45_19480, LPA45_22515, LPA45_23765, LPA45_23845, LPA45_27765, LPA45_30995.
  Phenyllactate <=> Phenylpyruvate. Phenyllactate + NAD+ <=> Phenylpyruvate + NADH + H+ (R01370, EC 1.1.1.237). Catalysed by hydroxycarboxylate dehydrogenase B: LPA45_07510.
  Phenyllactate <=> Phenylpyruvate. Phenyllactate + NADP+ <=> Phenylpyruvate + NADPH + H+ (R01371, EC 1.1.1.237). Catalysed by hydroxycarboxylate dehydrogenase B: LPA45_07510.
  beta-D-Glucose <=> beta-D-Glucose 6-phosphate. ATP + beta-D-Glucose <=> ADP + beta-D-Glucose 6-phosphate (R01600, EC 2.7.1.2). Catalysed by glucokinase: glk.
  Apo-[acyl-carrier protein] <=> Acyl-carrier protein. CoA + Apo-[acyl-carrier protein] <=> Adenosine 3',5'-bisphosphate + Acyl-carrier protein (R01625, EC 2.7.8.7). Catalysed by holo-[acyl-carrier protein] synthase: acpS (LPA45_11740).
  alpha-D-Glucose <=> alpha-D-Glucose 6-phosphate. ATP + alpha-D-Glucose <=> ADP + alpha-D-Glucose 6-phosphate (R01786, EC 2.7.1.2). Catalysed by glucokinase: glk.
  N-Acetylornithine <=> N-Acetyl-L-glutamate 5-semialdehyde. N-Acetylornithine + 2-Oxoglutarate <=> N-Acetyl-L-glutamate 5-semialdehyde + L-Glutamate (R02283, EC 2.6.1.11). Catalysed by acetylornithine/N-succinyldiaminopimelate aminotransferase: LPA45_13995.
  (S)-3-Hydroxybutanoyl-CoA <=> Crotonoyl-CoA. (S)-3-Hydroxybutanoyl-CoA <=> Crotonoyl-CoA + H2O (R03026, EC 4.2.1.17). Catalysed by enoyl-CoA hydratase: LPA45_15460.
  (S)-2-Methylbutanoyl-CoA <=> 2-Methylbut-2-enoyl-CoA. (S)-2-Methylbutanoyl-CoA + Acceptor <=> 2-Methylbut-2-enoyl-CoA + Reduced acceptor (R03172, EC 1.3.8.1, 1.3.8.5, 1.3.8.7). Catalysed by butyryl-CoA dehydrogenase: LPA45_00655; acyl-CoA dehydrogenase: LPA45_04975, LPA45_07275, LPA45_11960, LPA45_19410, LPA45_19480, LPA45_22515, LPA45_23765, LPA45_23845, LPA45_27765, LPA45_30995; short-chain 2-methylacyl-CoA dehydrogenase: LPA45_32970.
  Links (S)-2-Methylbutanoyl-CoA and CoA. (S)-2-Methylbutanoyl-CoA + Enzyme N6-(dihydrolipoyl)lysine <=> CoA + [Dihydrolipoyllysine-residue (2-methylpropanoyl)transferase] S-(2-methylbutanoyl)dihydrolipoyllysine (R03174, EC 2.3.1.168). Catalysed by 2-oxoisovalerate dehydrogenase E2 component (dihydrolipoyl transacylase): LPA45_28250.
  (R)-3-(4-Hydroxyphenyl)lactate <=> 3-(4-Hydroxyphenyl)pyruvate. (R)-3-(4-Hydroxyphenyl)lactate + NAD+ <=> 3-(4-Hydroxyphenyl)pyruvate + NADH + H+ (R03337, EC 1.1.1.237). Catalysed by hydroxycarboxylate dehydrogenase B: LPA45_07510.
  (R)-3-(4-Hydroxyphenyl)lactate <=> 3-(4-Hydroxyphenyl)pyruvate. (R)-3-(4-Hydroxyphenyl)lactate + NADP+ <=> 3-(4-Hydroxyphenyl)pyruvate + NADPH + H+ (R03339, EC 1.1.1.237). Catalysed by hydroxycarboxylate dehydrogenase B: LPA45_07510.
  5-Phosphoribosylamine <=> 5'-Phosphoribosylglycinamide. ATP + 5-Phosphoribosylamine + Glycine <=> ADP + Orthophosphate + 5'-Phosphoribosylglycinamide (R04144, EC 6.3.4.13). Catalysed by phosphoribosylamine---glycine ligase: purD (LPA45_04140).
  5'-Phosphoribosylglycinamide <=> 5'-Phosphoribosyl-N-formylglycinamide. 10-Formyltetrahydrofolate + 5'-Phosphoribosylglycinamide <=> Tetrahydrofolate + 5'-Phosphoribosyl-N-formylglycinamide (R04325, EC 2.1.2.2). Catalysed by phosphoribosylglycinamide formyltransferase 1: purN (LPA45_14085).
  5'-Phosphoribosyl-N-formylglycinamide <=> 2-(Formamido)-N1-(5'-phosphoribosyl)acetamidine. ATP + 5'-Phosphoribosyl-N-formylglycinamide + L-Glutamine + H2O <=> ADP + Orthophosphate + 2-(Formamido)-N1-(5'-phosphoribosyl)acetamidine + L-Glutamate (R04463, EC 6.3.5.3). Catalysed by phosphoribosylformylglycinamidine synthase: purL (LPA45_06775).
  2-(Formamido)-N1-(5'-phosphoribosyl)acetamidine <=> Aminoimidazole ribotide. ATP + 2-(Formamido)-N1-(5'-phosphoribosyl)acetamidine <=> ADP + Orthophosphate + Aminoimidazole ribotide (R04208, EC 6.3.3.1). Catalysed by phosphoribosylformylglycinamidine cyclo-ligase: purM (LPA45_14265).
  Aminoimidazole ribotide <=> 5-Carboxyamino-1-(5-phospho-D-ribosyl)imidazole. ATP + Aminoimidazole ribotide + HCO3- <=> ADP + Orthophosphate + 5-Carboxyamino-1-(5-phospho-D-ribosyl)imidazole (R07404, EC 6.3.4.18). Catalysed by 5-(carboxyamino)imidazole ribonucleotide synthase: LPA45_02765.
  5-Carboxyamino-1-(5-phospho-D-ribosyl)imidazole <=> 1-(5-Phospho-D-ribosyl)-5-amino-4-imidazolecarboxylate (R07405, EC 5.4.99.18). Catalysed by 5-(carboxyamino)imidazole ribonucleotide mutase: purE (LPA45_02760).
  1-(5-Phospho-D-ribosyl)-5-amino-4-imidazolecarboxylate <=> 1-(5'-Phosphoribosyl)-5-amino-4-(N-succinocarboxamide)-imidazole. ATP + 1-(5-Phospho-D-ribosyl)-5-amino-4-imidazolecarboxylate + L-Aspartate <=> ADP + Orthophosphate + 1-(5'-Phosphoribosyl)-5-amino-4-(N-succinocarboxamide)-imidazole (R04591, EC 6.3.2.6). Catalysed by phosphoribosylaminoimidazole-succinocarboxamide synthase: LPA45_02755.
  1-(5'-Phosphoribosyl)-5-amino-4-(N-succinocarboxamide)-imidazole <=> 1-(5'-Phosphoribosyl)-5-amino-4-imidazolecarboxamide. 1-(5'-Phosphoribosyl)-5-amino-4-(N-succinocarboxamide)-imidazole <=> Fumarate + 1-(5'-Phosphoribosyl)-5-amino-4-imidazolecarboxamide (R04559, EC 4.3.2.2). Catalysed by adenylosuccinate lyase: purB (LPA45_14505).
  1-(5'-Phosphoribosyl)-5-amino-4-imidazolecarboxamide <=> 1-(5'-Phosphoribosyl)-5-formamido-4-imidazolecarboxamide. 10-Formyltetrahydrofolate + 1-(5'-Phosphoribosyl)-5-amino-4-imidazolecarboxamide <=> Tetrahydrofolate + 1-(5'-Phosphoribosyl)-5-formamido-4-imidazolecarboxamide (R04560, EC 2.1.2.3). Catalysed by phosphoribosylaminoimidazolecarboxamide formyltransferase / IMP cyclohydrolase: purH.
  5'-Phosphoribosylglycinamide <=> 5'-Phosphoribosyl-N-formylglycinamide. Formate + ATP + 5'-Phosphoribosylglycinamide <=> ADP + Orthophosphate + 5'-Phosphoribosyl-N-formylglycinamide (R06974, EC 6.3.1.21). Catalysed by phosphoribosylglycinamide formyltransferase 2: purT (LPA45_08655).
  (2S,3S)-3-Hydroxy-2-methylbutanoyl-CoA <=> 2-Methylbut-2-enoyl-CoA. (2S,3S)-3-Hydroxy-2-methylbutanoyl-CoA <=> 2-Methylbut-2-enoyl-CoA + H2O (R04204, EC 4.2.1.17). Catalysed by enoyl-CoA hydratase: LPA45_15460.
  2-Octaprenyl-6-methoxy-1,4-benzoquinone <=> 2-Octaprenyl-3-methyl-6-methoxy-1,4-benzoquinone. 2-Octaprenyl-6-methoxy-1,4-benzoquinone + S-Adenosyl-L-methionine <=> 2-Octaprenyl-3-methyl-6-methoxy-1,4-benzoquinone + S-Adenosyl-L-homocysteine (R04990). Catalysed by demethylmenaquinone methyltransferase / 2-methoxy-6-polyprenyl-1,4-benzoquinol methylase: ubiE.
  Ethanol <=> Acetaldehyde. Ethanol + 2 Ferricytochrome c <=> 2 Ferrocytochrome c + Acetaldehyde + 2 H+ (R05198, EC 1.1.2.8). Catalysed by alcohol dehydrogenase (cytochrome c): LPA45_07380.
  2-Octaprenyl-3-methyl-5-hydroxy-6-methoxy-1,4-benzoquinone <=> Ubiquinone-8. 2-Octaprenyl-3-methyl-5-hydroxy-6-methoxy-1,4-benzoquinone + S-Adenosyl-L-methionine <=> Ubiquinone-8 + S-Adenosyl-L-homocysteine (R05614, EC 2.1.1.64). Catalysed by 2-polyprenyl-6-hydroxyphenyl methylase / 3-demethylubiquinone-9 3-methyltransferase: ubiG.
  Diplopterol <=> Squalene. Squalene + H2O <=> Diplopterol (R07323, EC 4.2.1.129). Catalysed by squalene-hopene/tetraprenyl-beta-curcumene cyclase: shc (LPA45_28375).
  Very-long-chain acyl-CoA <=> Very-long-chain alpha-carboxyacyl-CoA. ATP + Very-long-chain acyl-CoA + HCO3- <=> ADP + Orthophosphate + Very-long-chain alpha-carboxyacyl-CoA (R13256, EC 6.4.1.-). Catalysed by acetyl-CoA/propionyl-CoA/long-chain acyl-CoA carboxylase, biotin carboxylase, biotin carboxyl carrier protein: LPA45_07605.
  UDP-glucose <=> D-Glucose 1-phosphate. UTP + D-Glucose 1-phosphate <=> Diphosphate + UDP-glucose (R00289, EC 2.7.7.9). Catalysed by UTP--glucose-1-phosphate uridylyltransferase: galU (LPA45_12680).
  D-Fructose <=> D-Fructose 6-phosphate. ATP + D-Fructose <=> ADP + D-Fructose 6-phosphate (R00760, EC 2.7.1.4). Catalysed by fructokinase: LPA45_18445.
  UDP-glucose <=> alpha,alpha'-Trehalose 6-phosphate. UDP-glucose + alpha-D-Glucose 6-phosphate <=> UDP + alpha,alpha'-Trehalose 6-phosphate (R02737, EC 2.4.1.15). Catalysed by trehalose 6-phosphate synthase: otsA (LPA45_02010).
  alpha,alpha'-Trehalose 6-phosphate <=> alpha,alpha-Trehalose. alpha,alpha'-Trehalose 6-phosphate + H2O <=> alpha,alpha-Trehalose + Orthophosphate (R02778, EC 3.1.3.12). Catalysed by trehalose 6-phosphate phosphatase: otsB (LPA45_02000).
  (S)-3-Methyl-2-oxopentanoic acid + Enzyme N6-(lipoyl)lysine <=> [Dihydrolipoyllysine-residue (2-methylpropanoyl)transferase] S-(2-methylbutanoyl)dihydrolipoyllysine + CO2 (R04225, EC 1.2.4.4). Catalysed by 2-oxoisovalerate dehydrogenase E1 component subunit alpha: pdhA (LPA45_28260); 2-oxoisovalerate dehydrogenase E1 component subunit beta: LPA45_28255.
  Prephytoene diphosphate <=> all-trans-Phytoene + Diphosphate (R07270, EC 2.5.1.32). Catalysed by 15-cis-phytoene synthase: hpnD.
  Enzyme N6-(dihydrolipoyl)lysine + NAD+ <=> Enzyme N6-(lipoyl)lysine + NADH + H+ (R07618, EC 1.8.1.4). Catalysed by dihydrolipoyl dehydrogenase: lpdA, LPA45_21570.

Other genes on the map
  plsX (LPA45_11835): (GenBank) phosphate acyltransferase PlsX [K03621; EC 2.3.1.274]
  LPA45_30140: SidA/IucD/PvdA family monooxygenase [K10531; EC 1.14.13.195, 1.14.13.196]
  LPA45_27185: SCP2 sterol-binding domain-containing protein [K24843]

Modules complete in this genome
  Valine/isoleucine biosynthesis, pyruvate => valine / 2-oxobutanoate => isoleucine (M00019)
  Cysteine biosynthesis, serine => cysteine (M00021)
  Shikimate pathway, phosphoenolpyruvate + erythrose-4P => chorismate (M00022)
  Tryptophan biosynthesis, chorismate => tryptophan (M00023)
  Phenylalanine biosynthesis, chorismate => phenylpyruvate => phenylalanine (M00024)
  Histidine biosynthesis, PRPP => histidine (M00026)
  Glyoxylate cycle (M00012)
  Threonine biosynthesis, aspartate => homoserine => threonine (M00018)
  Leucine biosynthesis, 2-oxoisovalerate => 2-oxoisocaproate (M00432)
  Ubiquinone biosynthesis, O2-independent, prokaryotes, chorismate (+ polyprenyl-PP) => ubiquinol (M00989)
  Ornithine-ammonia cycle (M00978)
